GFM_TBepimetabat3256_SEED_model (celawson87/reverseEcology): Reactions with no subsystem (part 1 of 2)
Organism: an organism or community that the file does not name
160 reactions and 162 genes.

1. aminopeptidase (rxn12636_c0)
   H+ + H2O + met-L-ala-L <-> L-Methionine + L-Alanine  (cytosol_0)
   Genes: kb|g.236059.CDS.1716 or kb|g.236059.CDS.898 or (kb|g.236059.CDS.1600 or kb|g.236059.CDS.369)

2. aminopeptidase (rxn12644_c0)
   H2O + ala-L-Thr-L <-> L-Threonine + L-Alanine  (cytosol_0)
   Genes: (kb|g.236059.CDS.1600 or kb|g.236059.CDS.369) or kb|g.236059.CDS.1716 or kb|g.236059.CDS.898

3. aminopeptidase (rxn12640_c0)
   H2O + ala-L-glu-L <-> L-Glutamate + L-Alanine  (cytosol_0)
   Genes: (kb|g.236059.CDS.1600 or kb|g.236059.CDS.369) or kb|g.236059.CDS.1716 or kb|g.236059.CDS.898

4. aminopeptidase (rxn12634_c0)
   H2O + gly-glu-L <-> L-Glutamate + Glycine  (cytosol_0)
   Genes: (kb|g.236059.CDS.1600 or kb|g.236059.CDS.369) or kb|g.236059.CDS.1716 or kb|g.236059.CDS.898

5. 4-Hydroxy-L-glutamate:2-oxoglutarate aminotransferase (rxn02339_c0), EC 2.6.1.23
   4-Hydroxy-L-glutamate + 2-Oxoglutarate <-> 4-Hydroxy-2-oxoglutarate + L-Glutamate  (cytosol_0)
   Genes: kb|g.236059.CDS.1297 or kb|g.236059.CDS.299

6. GramNegativeBiomass auto biomass (biomass0)
   0.010648 Dianteisoheptadecanoylphosphatidylglycerol + 0.00309647 FAD + 0.00309647 2-Demethylmenaquinone 8 + 0.241799 L-Isoleucine + 0.50987 Glycine + 0.010648 Diisoheptadecanoylphosphatidylethanolamine + 0.00309647 NADP + 0.427934 L-Alanine + Protein biosynthesis + 0.0761465 L-Cysteine + 0.010648 Diisoheptadecanoylphosphatidylglycerol + 0.00309647 Zn2+ + 0.0250106 core oligosaccharide lipid A + 35.5403 H2O + 0.127801 L-Methionine + 0.154519 L-Phenylalanine + 0.0160207 dGTP + 0.0250106 Peptidoglycan polymer (n subunits) + 0.120677 L-Tyrosine + 0.00309647 CoA + 0.010648 Dianteisoheptadecanoylphosphatidylethanolamine + 0.00309647 Siroheme + 0.135407 GTP + 0.00309647 Cl- + 0.00309647 5-Methyltetrahydrofolate + 0.184355 L-Proline + 0.0908319 UTP + 0.00309647 Tetrahydrofolate + 0.00309647 Cu2+ + 0.352233 L-Valine + 0.010648 Stearoylcardiolipin (B. subtilis) + 0.00309647 10-Formyltetrahydrofolate + 0.375389 L-Leucine + 0.00309647 Spermidine + 0.00309647 Mn2+ + 0.00309647 Mg + 0.200831 L-Aspartate + 0.211073 L-Threonine + 0.285438 L-Lysine + 0.00309647 Putrescine + 0.00309647 Sulfate + 0.010648 Phosphatidylglycerol dioctadecanoyl + 0.010648 Isoheptadecanoylcardiolipin (B. subtilis) + 0.0792636 L-Histidine + 0.0472019 L-Tryptophan + RNA transcription + 0.00309647 TPP + 0.200831 L-Asparagine + 0.0250106 Bactoprenyl diphosphate + 0.179456 L-Serine + 0.219088 L-Glutamine + DNA replication + 0.00309647 Riboflavin + 0.00309647 Ca2+ + 0.0160207 dCTP + 0.00309647 Fe2+ + 0.010648 Anteisoheptadecanoylcardiolipin (B. subtilis) + 0.00309647 GSH + 0.00309647 Pyridoxal phosphate + 0.00309647 NAD + 0.00309647 Calomide + 0.00309647 Menaquinone 8 + 0.0160207 TTP + 0.00309647 Co2+ + 0.00309647 K+ + 0.0160207 dATP + 0.00309647 Ubiquinone-8 + 40.1102 ATP + 0.00309647 fe3 + 0.00309647 ACP + 0.00309647 S-Adenosyl-L-methionine + 0.0841036 CTP + 0.010648 phosphatidylethanolamine dioctadecanoyl + 0.246697 L-Arginine + 0.00309647 Heme + 0.219088 L-Glutamate -> 40 ADP + 0.0250106 Peptidoglycan polymer (n-1 subunits) + 0.00309647 Dimethylbenzimidazole + 40 H+ + 0.00309647 Cobinamide + 0.00309647 apo-ACP + Biomass + 0.484601 PPi + 39.9969 Phosphate  (cytosol_0)

7. Teichoic acid (glucose substituted) export (rxn10195_c0), EC 3.6.3.40
   Peptidoglycan polymer (n-1 subunits) + Prenol-45n teichoic acid-glucose substituted <-> glycerol teichoic acid (n=45), linked, glucose substituted + Undecaprenylphosphate  (cytosol_0)
   Genes: kb|g.236059.CDS.317 and unknown gene

8. Teichoic acid (unsubstituted) export (rxn10194_c0), EC 3.6.3.40
   Peptidoglycan polymer (n-1 subunits) + Prenol-45n teichoic acid <-> glycerol teichoic acid (n=45), linked, unsubstituted + Undecaprenylphosphate  (cytosol_0)
   Genes: kb|g.236059.CDS.317 and unknown gene

9. Teichoic acid (D-alanine substituted) export (rxn10196_c0), EC 3.6.3.40
   Peptidoglycan polymer (n-1 subunits) + Prenol-45n teichoic acid-alanine substituted <-> glycerol teichoic acid (n=45), linked, D-ala substituted + Undecaprenylphosphate  (cytosol_0)
   Genes: kb|g.236059.CDS.317 and unknown gene

10. aminopeptidase (rxn12637_c0), EC 3.4.13.18
   gly-asp-L + H2O <-> L-Aspartate + Glycine  (cytosol_0)
   Genes: (kb|g.236059.CDS.1600 or kb|g.236059.CDS.369) or kb|g.236059.CDS.1716 or kb|g.236059.CDS.898

11. Gly-Cys aminopeptidase (rxn12844_c0), EC 3.4.11.2
   Gly-Cys + H2O <-> L-Cysteine + Glycine  (cytosol_0)
   Genes: (kb|g.236059.CDS.1600 or kb|g.236059.CDS.369) or kb|g.236059.CDS.1716 or kb|g.236059.CDS.898

12. aminopeptidase (rxn12645_c0)
   gly-asn-L + H2O <-> L-Asparagine + Glycine  (cytosol_0)
   Genes: (kb|g.236059.CDS.1600 or kb|g.236059.CDS.369) or kb|g.236059.CDS.1716 or kb|g.236059.CDS.898

13. Gly-Leu aminopeptidase (rxn12845_c0), EC 3.4.11.2
   Gly-Leu + H2O <-> L-Leucine + Glycine  (cytosol_0)
   Genes: (kb|g.236059.CDS.1600 or kb|g.236059.CDS.369) or kb|g.236059.CDS.1716 or kb|g.236059.CDS.898

14. aminopeptidase (rxn12641_c0), EC 3.4.13.18
   H2O + L-alanylglycine <-> L-Alanine + Glycine  (cytosol_0)
   Genes: (kb|g.236059.CDS.1600 or kb|g.236059.CDS.369) or kb|g.236059.CDS.1716 or kb|g.236059.CDS.898

15. aminopeptidase (rxn12646_c0), EC 3.4.13.18
   H2O + Gly-Gln <-> L-Glutamine + Glycine  (cytosol_0)
   Genes: (kb|g.236059.CDS.1600 or kb|g.236059.CDS.369) or kb|g.236059.CDS.1716 or kb|g.236059.CDS.898

16. Gly-Phe aminopeptidase (rxn12846_c0), EC 3.4.11.2
   Gly-Phe + H2O <-> L-Phenylalanine + Glycine  (cytosol_0)
   Genes: (kb|g.236059.CDS.1600 or kb|g.236059.CDS.369) or kb|g.236059.CDS.1716 or kb|g.236059.CDS.898

17. Gly-Try aminopeptidase (rxn12847_c0), EC 3.4.11.2
   H2O + Gly-Tyr <-> L-Tyrosine + Glycine  (cytosol_0)
   Genes: (kb|g.236059.CDS.1600 or kb|g.236059.CDS.369) or kb|g.236059.CDS.1716 or kb|g.236059.CDS.898

18. aminopeptidase (rxn12635_c0), EC 3.4.13.18
   Gly-Met + H2O <-> L-Methionine + Glycine  (cytosol_0)
   Genes: (kb|g.236059.CDS.1600 or kb|g.236059.CDS.369) or kb|g.236059.CDS.1716 or kb|g.236059.CDS.898

19. thiazole phosphate synthesis (rxn09310_c0)
   ATP + 1-deoxy-D-xylulose5-phosphate + L-Tyrosine + L-Cysteine -> 4-Hydroxy-benzylalcohol + AMP + 4-Methyl-5--2-phosphoethyl-thiazole + L-Alanine + H2O + CO2 + PPi  (cytosol_0)
   Genes: kb|g.236059.CDS.900 and kb|g.236059.CDS.598 and (kb|g.236059.CDS.103 or kb|g.236059.CDS.1081) and unknown genes

20. aminopeptidase (rxn12633_c0), EC 3.4.13.18
   H2O + ala-L-asp-L <-> L-Aspartate + L-Alanine  (cytosol_0)
   Genes: (kb|g.236059.CDS.1600 or kb|g.236059.CDS.369) or kb|g.236059.CDS.1716 or kb|g.236059.CDS.898

21. aminopeptidase (rxn12642_c0), EC 3.4.13.18
   H2O + Ala-His <-> L-Histidine + L-Alanine  (cytosol_0)
   Genes: (kb|g.236059.CDS.1600 or kb|g.236059.CDS.369) or kb|g.236059.CDS.1716 or kb|g.236059.CDS.898

22. aminopeptidase (rxn12639_c0), EC 3.4.13.18
   H2O + Ala-Gln <-> L-Glutamine + L-Alanine  (cytosol_0)
   Genes: (kb|g.236059.CDS.1600 or kb|g.236059.CDS.369) or kb|g.236059.CDS.1716 or kb|g.236059.CDS.898

23. 2-Methylpropanoyl-CoA:oxygen 2,3-oxidoreductase (rxn01923_c0), EC 1.3.99.2
   2 Isobutyryl-CoA + O2 -> 2 Methacrylyl-CoA + 2 H2O  (cytosol_0)
   Genes: kb|g.236059.CDS.1329 or kb|g.236059.CDS.1323 or kb|g.236059.CDS.500 or kb|g.236059.CDS.219 or kb|g.236059.CDS.202 or kb|g.236059.CDS.1169 or kb|g.236059.CDS.1328 or kb|g.236059.CDS.203 or kb|g.236059.CDS.1474 or kb|g.236059.CDS.53 or kb|g.236059.CDS.239

24. aldehyde dehydrogenase (glyoxylate, NAD) (rxn05734_c0)
   H2O + Glyoxalate + NAD <-> 2 H+ + Oxalate + NADH  (cytosol_0)
   Genes: kb|g.236059.CDS.481 or kb|g.236059.CDS.200 or kb|g.236059.CDS.1260 or kb|g.236059.CDS.999

25. 10-methyl-3-oxo-undecanoyl-ACP:NADP+ oxidoreductase (rxn05422_c0), EC 1.1.1.0
   H+ + 10-methyl-3-oxo-undecanoyl-ACP + NADPH <-> NADP + 10-methyl-3-hydroxy-undecanoyl-ACP  (cytosol_0)
   Genes: kb|g.236059.CDS.420 or kb|g.236059.CDS.1172 or kb|g.236059.CDS.1381 or kb|g.236059.CDS.1507 or kb|g.236059.CDS.733 or kb|g.236059.CDS.1303 or kb|g.236059.CDS.1384 or kb|g.236059.CDS.68 or kb|g.236059.CDS.475 or kb|g.236059.CDS.2 or kb|g.236059.CDS.265 or kb|g.236059.CDS.953 or kb|g.236059.CDS.3 or kb|g.236059.CDS.63 or kb|g.236059.CDS.293 or kb|g.236059.CDS.1343

26. 10-methyl-trans-undec-2-enoyl-ACP:NAD+ oxidoreductase (A-specific) (rxn05448_c0), EC 1.3.1.0
   H+ + NADH + 10-methyl-trans-undec-2-enoyl-ACP -> NAD + 10-methyl-undecanoyl-ACP  (cytosol_0)
   Genes: kb|g.236059.CDS.630

27. NCAIR synthetase and NCAIR mutase (rxn05229_c0)
   ATP + AIR + H2CO3 -> 5'-Phosphoribosyl-4-carboxy-5-aminoimidazole + H+ + Phosphate + ADP  (cytosol_0)
   Genes: kb|g.236059.CDS.532 and kb|g.236059.CDS.533

28. acyl-CoA dehydrogenase (octanoyl-CoA) (rxn10011_c0), EC 1.3.99.3
   H+ + NADH + (2E)-Octenoyl-CoA -> NAD + Octanoyl-CoA  (cytosol_0)
   Genes: kb|g.236059.CDS.485

29. 10-methyl-3-oxo-dodecanoyl-ACP:NADP+ oxidoreductase (rxn05372_c0), EC 1.1.1.0
   H+ + 10-methyl-3-oxo-dodecanoyl-ACP + NADPH <-> 10-methyl-3-hydroxy-dodecanoyl-ACP + NADP  (cytosol_0)
   Genes: kb|g.236059.CDS.420 or kb|g.236059.CDS.1172 or kb|g.236059.CDS.1381 or kb|g.236059.CDS.1507 or kb|g.236059.CDS.733 or kb|g.236059.CDS.1303 or kb|g.236059.CDS.1384 or kb|g.236059.CDS.68 or kb|g.236059.CDS.475 or kb|g.236059.CDS.2 or kb|g.236059.CDS.265 or kb|g.236059.CDS.953 or kb|g.236059.CDS.3 or kb|g.236059.CDS.63 or kb|g.236059.CDS.293 or kb|g.236059.CDS.1343

30. NAD kinase (dTTP) (rxn10060_c0), EC 2.7.1.23
   TTP + NAD <-> NADP + dTDP  (cytosol_0)
   Genes: kb|g.236059.CDS.1543

31. 12-methyl-3-oxo-tetra-decanoyl-ACP:NADP+ oxidoreductase (rxn05376_c0), EC 1.1.1.0
   H+ + 12-methyl-3-oxo-tetra-decanoyl-ACP + NADPH <-> 12-methyl-3-hydroxy-tetra-decanoyl-ACP + NADP  (cytosol_0)
   Genes: kb|g.236059.CDS.420 or kb|g.236059.CDS.1172 or kb|g.236059.CDS.1381 or kb|g.236059.CDS.1507 or kb|g.236059.CDS.733 or kb|g.236059.CDS.1303 or kb|g.236059.CDS.1384 or kb|g.236059.CDS.68 or kb|g.236059.CDS.475 or kb|g.236059.CDS.2 or kb|g.236059.CDS.265 or kb|g.236059.CDS.953 or kb|g.236059.CDS.3 or kb|g.236059.CDS.63 or kb|g.236059.CDS.293 or kb|g.236059.CDS.1343

32. 12-methyl-trans-tetra-dec-2-enoyl-ACP:NAD+ oxidoreductase (A-specific) (rxn05437_c0), EC 1.3.1.0
   H+ + NADH + 12-methyl-trans-tetra-dec-2-enoyl-ACP -> 12-methyl-tetra-decanoyl-ACP + NAD  (cytosol_0)
   Genes: kb|g.236059.CDS.630

33. FACOAL150(ISO) (rxn05249_c0), EC 6.2.1.3
   H+ + ATP + CoA + fa3 -> AMP + PPi + fa3coa  (cytosol_0)
   Genes: kb|g.236059.CDS.1304

34. isopentadecanoyl-1-acylglycerol-3-phosphate O-acyltransferase (rxn10217_c0), EC 2.3.1.51
   1-isopentadecanoyl-sn-glycerol 3-phosphate + fa3coa -> 1,2-diisopentadecanoyl-sn-glycerol 3-phosphate + CoA  (cytosol_0)
   Genes: kb|g.236059.CDS.97

35. isopentadecanoyl-glycerol-3-phosphate O-acyltransferase (rxn10208_c0), EC 2.3.1.15
   Glycerol-3-phosphate + fa3coa -> 1-isopentadecanoyl-sn-glycerol 3-phosphate + CoA  (cytosol_0)
   Genes: unknown gene and kb|g.236059.CDS.1421

36. Undecaprenyl-diphospho-N-acetylmuramoyl-(N-acetylglucosamine)- (rxn03409_c0), EC 6.3.1.2
   ATP + NH3 + Undecaprenyl-diphospho-N-acetylmuramoyl--N-acetylglucosamine-L-ala-D-glu-meso-2-6-diaminopimeloyl-D-ala-D-ala -> H+ + Phosphate + Undecaprenyl-diphospho-N-acetylmuramoyl-(N-acetylglucosamine)-L-alanyl-D-glutaminyl-meso-2,6-diaminopimeloyl-D-alanyl-D-alanine + ADP  (cytosol_0)
   Genes: kb|g.236059.CDS.879

37. Protein biosynthesis (rxn13782_c0)
   -> Protein biosynthesis  (cytosol_0)
   Genes: kb|g.236059.CDS.986 and kb|g.236059.CDS.1722 and kb|g.236059.CDS.1721 and unknown genes and kb|g.236059.CDS.1726 and (kb|g.236059.CDS.632 or kb|g.236059.CDS.496) and kb|g.236059.CDS.1724 and unknown genes and kb|g.236059.CDS.1313 and kb|g.236059.CDS.633 and kb|g.236059.CDS.1537 and kb|g.236059.CDS.1018 and unknown gene and kb|g.236059.CDS.1764 and kb|g.236059.CDS.1730 and kb|g.236059.CDS.121 and kb|g.236059.CDS.255 and unknown gene and kb|g.236059.CDS.1713 and kb|g.236059.CDS.1019 and kb|g.236059.CDS.1043 and kb|g.236059.CDS.1206 and unknown gene and kb|g.236059.CDS.1719 and kb|g.236059.CDS.693 and kb|g.236059.CDS.1398 and kb|g.236059.CDS.1355 and unknown gene and kb|g.236059.CDS.1695 and kb|g.236059.CDS.1356 and unknown genes and kb|g.236059.CDS.749 and unknown gene and (kb|g.236059.CDS.748 or kb|g.236059.CDS.1021) and kb|g.236059.CDS.1754 and kb|g.236059.CDS.1714 and unknown genes and kb|g.236059.CDS.1729 and kb|g.236059.CDS.1728 and kb|g.236059.CDS.329 and kb|g.236059.CDS.1765 and kb|g.236059.CDS.1606 and kb|g.236059.CDS.1732 and kb|g.236059.CDS.1723 and kb|g.236059.CDS.1727 and unknown gene and kb|g.236059.CDS.1720 and kb|g.236059.CDS.1397 and kb|g.236059.CDS.1400 and kb|g.236059.CDS.1045 and unknown gene and kb|g.236059.CDS.1250 and kb|g.236059.CDS.830 and kb|g.236059.CDS.648 and unknown gene and kb|g.236059.CDS.1731 and unknown gene and kb|g.236059.CDS.129 and unknown gene and kb|g.236059.CDS.1712 and kb|g.236059.CDS.920 and kb|g.236059.CDS.1768 and kb|g.236059.CDS.1410 and kb|g.236059.CDS.10 and unknown genes and kb|g.236059.CDS.1414 and kb|g.236059.CDS.1710 and kb|g.236059.CDS.1294

38. trans-Octodec-2-enoyl-ACP:NAD+ oxidoreductase (A-specific) (rxn05464_c0), EC 1.3.1.0
   H+ + NADH + trans-Octodec-2-enoyl-ACP -> Octodecanoyl-ACP + NAD  (cytosol_0)
   Genes: kb|g.236059.CDS.630

39. 2-Acetolactate carboxy-lyase (rxn02113_c0), EC 4.1.1.5
   H+ + ALCTT -> CO2 + ACTN  (cytosol_0)
   Genes: kb|g.236059.CDS.1549

40. DNA replication (rxn13783_c0)
   -> DNA replication  (cytosol_0)
   Genes: kb|g.236059.CDS.1703 and kb|g.236059.CDS.1702 and kb|g.236059.CDS.150 and unknown genes and (kb|g.236059.CDS.773 or kb|g.236059.CDS.699) and kb|g.236059.CDS.1417 and unknown gene and kb|g.236059.CDS.1535 and unknown gene and kb|g.236059.CDS.60 and unknown genes and kb|g.236059.CDS.58 and kb|g.236059.CDS.1697 and kb|g.236059.CDS.260 and (kb|g.236059.CDS.383 or kb|g.236059.CDS.585) and kb|g.236059.CDS.1698 and unknown genes and kb|g.236059.CDS.1079 and unknown gene

41. 5-methyl-3-oxo-hexanoyl-ACP:NADP+ oxidoreductase (rxn05385_c0), EC 1.1.1.0
   5-methyl-3-oxo-hexanoyl-ACP + H+ + NADPH <-> NADP + 5-methyl-3-hydroxy-hexanoyl-ACP  (cytosol_0)
   Genes: kb|g.236059.CDS.420 or kb|g.236059.CDS.1172 or kb|g.236059.CDS.1381 or kb|g.236059.CDS.1507 or kb|g.236059.CDS.733 or kb|g.236059.CDS.1303 or kb|g.236059.CDS.1384 or kb|g.236059.CDS.68 or kb|g.236059.CDS.475 or kb|g.236059.CDS.2 or kb|g.236059.CDS.265 or kb|g.236059.CDS.953 or kb|g.236059.CDS.3 or kb|g.236059.CDS.63 or kb|g.236059.CDS.293 or kb|g.236059.CDS.1343

42. 13-methyl-trans-tetra-dec-2-enoyl-ACP:NAD+ oxidoreductase (A-specific) (rxn05443_c0), EC 1.3.1.0
   H+ + NADH + 13-methyl-trans-tetra-dec-2-enoyl-ACP -> 13-methyl-tetra-decanoyl-ACP + NAD  (cytosol_0)
   Genes: kb|g.236059.CDS.630

43. 6-methyl-trans-oct-2-enoyl-ACP:NAD+ oxidoreductase (A-specific) (rxn05434_c0), EC 1.3.1.0
   H+ + NADH + 6-methyl-trans-oct-2-enoyl-ACP -> 6-methyl-octanoyl-ACP + NAD  (cytosol_0)
   Genes: kb|g.236059.CDS.630

44. acyl-CoA dehydrogenase (tetradecanoyl-CoA) (rxn10014_c0), EC 1.3.99.3
   H+ + (2E)-Tetradecenoyl-CoA + NADH -> Myristoyl-CoA + NAD  (cytosol_0)
   Genes: kb|g.236059.CDS.485

45. myristoyl-glycerol-3-phosphate O-acyltransferase (rxn10203_c0), EC 2.3.1.15
   Myristoyl-CoA + Glycerol-3-phosphate -> 1-tetradecanoyl-sn-glycerol 3-phosphate + CoA  (cytosol_0)
   Genes: unknown gene and kb|g.236059.CDS.1421

46. myristoyl-1-acylglycerol-3-phosphate O-acyltransferase (rxn10212_c0), EC 2.3.1.51
   1-tetradecanoyl-sn-glycerol 3-phosphate + Myristoyl-CoA -> 1,2-ditetradecanoyl-sn-glycerol 3-phosphate + CoA  (cytosol_0)
   Genes: kb|g.236059.CDS.97

47. 1-tetradecanoyl-sn-glycerol 3-phosphate O-acyltransferase (n-C14:0) (rxn08084_c0), EC 2.3.1.51
   1-tetradecanoyl-sn-glycerol 3-phosphate + Myristoyl-ACP -> 1,2-ditetradecanoyl-sn-glycerol 3-phosphate + ACP  (cytosol_0)
   Genes: kb|g.236059.CDS.97

48. succinate dehyrdogenase (rxn10126_c0)
   Ubiquinone-8 + FADH2 -> FAD + Ubiquinol-8  (cytosol_0)
   Genes: kb|g.236059.CDS.959 and kb|g.236059.CDS.958

49. 10-methyl-trans-dodec-2-enoyl-ACP:NAD+ oxidoreductase (A-specific) (rxn05436_c0), EC 1.3.1.0
   H+ + NADH + 10-methyl-trans-dodec-2-enoyl-ACP -> 10-methyl-dodecanoyl-ACP + NAD  (cytosol_0)
   Genes: kb|g.236059.CDS.630

50. Glycerophosphodiester phosphodiesterase (Glycerophosphoglycerol) (rxn08669_c0), EC 3.1.4.46
   H2O + Glycerophosphoglycerol -> Glycerol-3-phosphate + Glycerol  (cytosol_0)
   Genes: kb|g.236059.CDS.1048 or kb|g.236059.CDS.1604

51. isoheptadecanoyl-CDPdiacylglycerol:sn-glycerol-3-phosphate 3-phosphatidyltransferase (rxn10259_c0), EC 2.7.8.5
   CDP-1,2-diisoheptadecanoylglycerol + Glycerol-3-phosphate <-> Diisoheptadecanoylphosphatidylglycerophosphate + CMP  (cytosol_0)
   Genes: kb|g.236059.CDS.586

52. anteisoheptadecanoyl-glycerol-3-phosphate O-acyltransferase (rxn10206_c0), EC 2.3.1.15
   fa12coa + Glycerol-3-phosphate -> 1-anteisoheptadecanoyl-sn-glycerol 3-phosphate + CoA  (cytosol_0)
   Genes: unknown gene and kb|g.236059.CDS.1421

53. anteisoheptadecanoyl-1-acylglycerol-3-phosphate O-acyltransferase (rxn10215_c0), EC 2.3.1.51
   1-anteisoheptadecanoyl-sn-glycerol 3-phosphate + fa12coa -> 1,2-dianteisoheptadecanoyl-sn-glycerol 3-phosphate + CoA  (cytosol_0)
   Genes: kb|g.236059.CDS.97

54. glycerol-3-phosphate acyltransferase (C16:0) (rxn08549_c0), EC 2.3.1.15
   Glycerol-3-phosphate + Palmitoyl-ACP -> ACP + 1-hexadecanoyl-sn-glycerol 3-phosphate  (cytosol_0)
   Genes: unknown gene and kb|g.236059.CDS.1421

55. palmitoyl-1-acylglycerol-3-phosphate O-acyltransferase (rxn10211_c0), EC 2.3.1.51
   Palmitoyl-CoA + 1-hexadecanoyl-sn-glycerol 3-phosphate -> 1,2-dihexadecanoyl-sn-glycerol 3-phosphate + CoA  (cytosol_0)
   Genes: kb|g.236059.CDS.97

56. 1-hexadecanoyl-sn-glycerol 3-phosphate O-acyltransferase (n-C16:0) (rxn08086_c0), EC 2.3.1.51
   1-hexadecanoyl-sn-glycerol 3-phosphate + Palmitoyl-ACP -> ACP + 1,2-dihexadecanoyl-sn-glycerol 3-phosphate  (cytosol_0)
   Genes: kb|g.236059.CDS.97

57. Phosphatidylglycerol synthase (n-C16:0) (rxn09111_c0), EC 2.7.8.5
   Glycerol-3-phosphate + CDP-1,2-dihexadecanoylglycerol <-> Phosphatidylglycerophosphate dihexadecanoyl + CMP  (cytosol_0)
   Genes: kb|g.236059.CDS.586

58. anteisopentadecanoyl-glycerol-3-phosphate O-acyltransferase (rxn10209_c0), EC 2.3.1.15
   Glycerol-3-phosphate + fa4coa -> CoA + 1-anteisopentadecanoyl-sn-glycerol 3-phosphate  (cytosol_0)
   Genes: unknown gene and kb|g.236059.CDS.1421

59. anteisopentadecanoyl-1-acylglycerol-3-phosphate O-acyltransferase (rxn10218_c0), EC 2.3.1.51
   fa4coa + 1-anteisopentadecanoyl-sn-glycerol 3-phosphate -> 1,2-dianteisopentadecanoyl-sn-glycerol 3-phosphate + CoA  (cytosol_0)
   Genes: kb|g.236059.CDS.97

60. glycerol-3-phosphate acyltransferase (C18:0) (rxn08551_c0), EC 2.3.1.15
   Octadecanoyl-ACP + Glycerol-3-phosphate -> 1-octadecanoyl-sn-glycerol 3-phosphate + ACP  (cytosol_0)
   Genes: unknown gene and kb|g.236059.CDS.1421

61. 1-octadecanoyl-sn-glycerol 3-phosphate O-acyltransferase (n-C18:0) (rxn08088_c0), EC 2.3.1.51
   Octadecanoyl-ACP + 1-octadecanoyl-sn-glycerol 3-phosphate -> ACP + 1,2-dioctadecanoyl-sn-glycerol 3-phosphate  (cytosol_0)
   Genes: kb|g.236059.CDS.97

62. stearoyl-1-acylglycerol-3-phosphate O-acyltransferase (rxn10213_c0), EC 2.3.1.51
   1-octadecanoyl-sn-glycerol 3-phosphate + strcoa -> 1,2-dioctadecanoyl-sn-glycerol 3-phosphate + CoA  (cytosol_0)
   Genes: kb|g.236059.CDS.97

63. anteisopentadecanoyl-CDPdiacylglycerol:sn-glycerol-3-phosphate 3-phosphatidyltransferase (rxn10263_c0), EC 2.7.8.5
   Glycerol-3-phosphate + CDP-1,2-dianteisopentadecanoylglycerol <-> Dianteisopentadecanoylphosphatidylglycerophosphate + CMP  (cytosol_0)
   Genes: kb|g.236059.CDS.586

64. Phosphatidylglycerol synthase (n-C18:1) (rxn09114_c0), EC 2.7.8.5
   CDP-1,2-dioctadec-11-enoylglycerol + Glycerol-3-phosphate <-> Phosphatidylglycerophosphate dioctadec-11-enoyl + CMP  (cytosol_0)
   Genes: kb|g.236059.CDS.586

65. isoheptadecanoyl-glycerol-3-phosphate O-acyltransferase (rxn10205_c0), EC 2.3.1.15
   Glycerol-3-phosphate + fa11coa -> 1-isoheptadecanoyl-sn-glycerol 3-phosphate + CoA  (cytosol_0)
   Genes: unknown gene and kb|g.236059.CDS.1421

66. isoheptadecanoyl-1-acylglycerol-3-phosphate O-acyltransferase (rxn10214_c0), EC 2.3.1.51
   fa11coa + 1-isoheptadecanoyl-sn-glycerol 3-phosphate -> 1,2-diisoheptadecanoyl-sn-glycerol 3-phosphate + CoA  (cytosol_0)
   Genes: kb|g.236059.CDS.97

67. Phosphatidylglycerol synthase (n-C14:1) (rxn09110_c0), EC 2.7.8.5
   Glycerol-3-phosphate + CDP-1,2-ditetradec-7-enoylglycerol <-> Phosphatidylglycerophosphate ditetradec-7-enoyl + CMP  (cytosol_0)
   Genes: kb|g.236059.CDS.586

68. glycerol-3-phosphate acyltransferase (C18:1) (rxn08552_c0), EC 2.3.1.15
   Glycerol-3-phosphate + Octadecenoyl-ACP -> ACP + 1-octadec-11-enoyl-sn-glycerol 3-phosphate  (cytosol_0)
   Genes: unknown gene and kb|g.236059.CDS.1421

69. 1-octadec-7-enoyl-sn-glycerol 3-phosphate O-acyltransferase (n-C18:1) (rxn08089_c0), EC 2.3.1.51
   1-octadec-11-enoyl-sn-glycerol 3-phosphate + Octadecenoyl-ACP -> ACP + 1,2-dioctadec-11-enoyl-sn-glycerol 3-phosphate  (cytosol_0)
   Genes: kb|g.236059.CDS.97

70. Phosphatidylglycerol synthase (n-C18:0) (rxn09113_c0), EC 2.7.8.5
   CDP-1,2-dioctadecanoylglycerol + Glycerol-3-phosphate <-> Phosphatidylglycerophosphate dioctadecanoyl + CMP  (cytosol_0)
   Genes: kb|g.236059.CDS.586

71. glycerol-3-phosphate acyltransferase (C14:0) (rxn08547_c0), EC 2.3.1.15
   Glycerol-3-phosphate + Myristoyl-ACP -> 1-tetradecanoyl-sn-glycerol 3-phosphate + ACP  (cytosol_0)
   Genes: unknown gene and kb|g.236059.CDS.1421

72. isohexadecanoyl-CDPdiacylglycerol:sn-glycerol-3-phosphate 3-phosphatidyltransferase (rxn10264_c0), EC 2.7.8.5
   CDP-1,2-diisohexadecanoylglycerol + Glycerol-3-phosphate <-> Diisohexadecanoylphosphatidylglycerophosphate + CMP  (cytosol_0)
   Genes: kb|g.236059.CDS.586

73. Phosphatidylglycerol synthase (n-C12:0) (rxn09108_c0), EC 2.7.8.5
   Glycerol-3-phosphate + CDP-1,2-didodecanoylglycerol <-> Phosphatidylglycerophosphate didodecanoyl + CMP  (cytosol_0)
   Genes: kb|g.236059.CDS.586

74. isotetradecanoyl-CDPdiacylglycerol:sn-glycerol-3-phosphate 3-phosphatidyltransferase (rxn10261_c0), EC 2.7.8.5
   Glycerol-3-phosphate + CDP-1,2-diisotetradecanoylglycerol <-> Diisotetradecanoylphosphatidylglycerophosphate + CMP  (cytosol_0)
   Genes: kb|g.236059.CDS.586

75. isohexadecanoyl-glycerol-3-phosphate O-acyltransferase (rxn10210_c0), EC 2.3.1.15
   Glycerol-3-phosphate + fa6coa -> 1-isohexadecanoyl-sn-glycerol 3-phosphate + CoA  (cytosol_0)
   Genes: unknown gene and kb|g.236059.CDS.1421

76. isohexadecanoyl-1-acylglycerol-3-phosphate O-acyltransferase (rxn10219_c0), EC 2.3.1.51
   1-isohexadecanoyl-sn-glycerol 3-phosphate + fa6coa -> 1,2-diisohexadecanoyl-sn-glycerol 3-phosphate + CoA  (cytosol_0)
   Genes: kb|g.236059.CDS.97